Purine catabolism in Listeria monocytogenes FSL R2-561
Subsystem of AGORA 1.03 Listeria monocytogenes FSL R2-561, a genome-scale metabolic model of Listeria monocytogenes FSL R2-561. It holds 8 reactions and 7 genes.

- 5-amino-1-(5-phospho-D-ribosyl)imidazole-4-carboxylate + proton => 5-amino-1-(5-phospho-D-ribosyl)imidazole + carbon dioxide in the cytosol. 5aizc decarboxylase, encoded by 393126.8.peg.1859 or 393126.8.peg.1860.
- Water + IMP => Inosine + hydrogenphosphate in the cytosol. 5-Nucleotidase (IMP) (EC 3.1.3.5, 3.1.3.99), encoded by 393126.8.peg.131.
- Inosine + hydrogenphosphate <=> Hypoxanthine + alpha-D-Ribose 1-phosphate in the cytosol. Purine-Nucleoside Phosphorylase (Inosine) (EC 2.4.2.1, 2.4.2.15), encoded by 393126.8.peg.2039 or 393126.8.peg.1942.
- Deoxyinosine + hydrogenphosphate <=> 2-Deoxy-D-ribose 1-phosphate + Hypoxanthine in the cytosol. Purine-Nucleoside Phosphorylase (Deoxyinosine) (EC 2.4.2.1, 2.4.2.4), encoded by 393126.8.peg.2039 or 393126.8.peg.1942.
- 2-deoxyadenosine + hydrogenphosphate <=> 2-Deoxy-D-ribose 1-phosphate + Adenine in the cytosol. Purine-Nucleoside Phosphorylase (Deoxyadenosine) (EC 2.4.2.1), encoded by 393126.8.peg.2039 or 393126.8.peg.1942.
- Deoxyguanosine + hydrogenphosphate <=> 2-Deoxy-D-ribose 1-phosphate + Guanine in the cytosol. Purine-Nucleoside Phosphorylase (Deoxyguanosine) (EC 2.4.2.1, 2.4.2.4), encoded by 393126.8.peg.2039 or 393126.8.peg.1942.
- Guanosine + hydrogenphosphate <=> Guanine + alpha-D-Ribose 1-phosphate in the cytosol. Purine-Nucleoside Phosphorylase (Guanosine) (EC 2.4.2.1, 2.4.2.15), encoded by 393126.8.peg.2039 or 393126.8.peg.1942.
- 5-Phospho-alpha-D-ribose 1-diphosphate + Xanthine => Diphosphate + Xanthosine 5-phosphate in the cytosol. xanthine phosphoribosyltransferase (EC 2.4.2.22, 2.4.2.8), encoded by 393126.8.peg.221 or 393126.8.peg.1970.

Genes: 393126.8.peg.1859, 393126.8.peg.1860, 393126.8.peg.131, 393126.8.peg.2039, 393126.8.peg.1942, 393126.8.peg.221, 393126.8.peg.1970